One subsystem of AGORA2 Escherichia coli KTE114, a genome-scale metabolic model of Escherichia coli KTE114, version 2.01: 1076 reactions (part 1 of 6).

reaction | equation | compartment | EC | gene rule | PMID
1-hydroxy S-ibuprofen-glucuronide diffusion extracellular to periplasm | 1-hydroxy S-ibuprofen-glucuronide [extracellular space] ⇌ 1-hydroxy S-ibuprofen-glucuronide [periplasm] | several | - | - | -
Glucuronate transport in via proton symport (in),1-hydroxy S-ibuprofen-glucuronide, periplasmatic | 1-hydroxy S-ibuprofen-glucuronide [periplasm] + H+ [periplasm] → 1-hydroxy S-ibuprofen-glucuronide [cytosol] + H+ [cytosol] | several | - | - | -
beta-glucuronidase reaction product export,1-hydroxy S-ibuprofen, periplasmatic | 1-hydroxy S-ibuprofen [cytosol] → 1-hydroxy S-ibuprofen [periplasm] | several | - | - | -
1-hydroxy S-ibuprofen diffusion extracellular to periplasm | 1-hydroxy S-ibuprofen [extracellular space] ⇌ 1-hydroxy S-ibuprofen [periplasm] | several | - | - | -
1-OH-midazolam-glucuronide diffusion extracellular to periplasm | 1-OH-midazolam-glucuronide [extracellular space] ⇌ 1-OH-midazolam-glucuronide [periplasm] | several | - | - | -
Glucuronate transport in via proton symport 1-OH-midazolam-glucuronide, periplasmatic | 1-OH-midazolam-glucuronide [periplasm] + H+ [periplasm] → 1-OH-midazolam-glucuronide [cytosol] + H+ [cytosol] | several | - | - | -
beta-glucuronidase reaction product export 1-OH-midazolam, periplasmatic | 1-OH-midazolam [cytosol] → 1-OH-midazolam [periplasm] | several | - | - | -
1-OH-midazolam diffusion extracellular to periplasm | 1-OH-midazolam [extracellular space] ⇌ 1-OH-midazolam [periplasm] | several | - | - | -
2-Dehydro-3-deoxy-D-gluconate diffusion extracellular to periplasm | 2-Dehydro-3-deoxy-D-gluconate [extracellular space] ⇌ 2-Dehydro-3-deoxy-D-gluconate [periplasm] | several | - | - | -
2-dehydro-3-deoxy-D-gluconate transport via proton symport, reversible, periplasmatic | 2-Dehydro-3-deoxy-D-gluconate [periplasm] + H+ [periplasm] ⇌ 2-Dehydro-3-deoxy-D-gluconate [cytosol] + H+ [cytosol] | several | - | - | -
2-Demethylmenaquinone 8 diffusion extracellular to periplasm | 2-Demethylmenaquinone 8 [extracellular space] ⇌ 2-Demethylmenaquinone 8 [periplasm] | several | - | - | -
2-Demethylmenaquinone 8 uptake via ABC transporter, periplasmatic | 2-Demethylmenaquinone 8 [periplasm] + ATP [cytosol] + H2O [cytosol] → 2-Demethylmenaquinone 8 [cytosol] + ADP [cytosol] + H+ [cytosol] + phosphate [cytosol] | several | - | - | -
2-hydroxy-atorvastatin-acyl-glucuronide diffusion extracellular to periplasm | 2-hydroxy-atorvastatin-acyl-glucuronide [extracellular space] ⇌ 2-hydroxy-atorvastatin-acyl-glucuronide [periplasm] | several | - | - | -
Glucuronate transport in via proton symport 2-hydroxy-atorvastatin-acyl-glucuronide, periplasmatic | 2-hydroxy-atorvastatin-acyl-glucuronide [periplasm] + H+ [periplasm] → 2-hydroxy-atorvastatin-acyl-glucuronide [cytosol] + H+ [cytosol] | several | - | - | -
beta-glucuronidase reaction product export 2-hydroxy-atorvastatin-acid / ortho-hydroxy-atorvastatin acid, periplasmatic | 2-hydroxy-atorvastatin-acid / ortho-hydroxy-atorvastatin acid [cytosol] → 2-hydroxy-atorvastatin-acid / ortho-hydroxy-atorvastatin acid [periplasm] | several | - | - | -
2-hydroxy-atorvastatin-acid / ortho-hydroxy-atorvastatin acid diffusion extracellular to periplasm | 2-hydroxy-atorvastatin-acid / ortho-hydroxy-atorvastatin acid [extracellular space] ⇌ 2-hydroxy-atorvastatin-acid / ortho-hydroxy-atorvastatin acid [periplasm] | several | - | - | -
2-hydroxy-atorvastatin-lactone-glucuronide diffusion extracellular to periplasm | 2-hydroxy-atorvastatin-lactone-glucuronide [extracellular space] ⇌ 2-hydroxy-atorvastatin-lactone-glucuronide [periplasm] | several | - | - | -
Glucuronate transport in via proton symport 2-hydroxy-atorvastatin-lactone-glucuronide, periplasmatic | 2-hydroxy-atorvastatin-lactone-glucuronide [periplasm] + H+ [periplasm] → 2-hydroxy-atorvastatin-lactone-glucuronide [cytosol] + H+ [cytosol] | several | - | - | -
beta-glucuronidase reaction product export 2-hydroxy-atorvastatin-lactone / ortho-hydroxy-atorvastatin lactone, periplasmatic | 2-hydroxy-atorvastatin-lactone / ortho-hydroxy-atorvastatin lactone [cytosol] → 2-hydroxy-atorvastatin-lactone / ortho-hydroxy-atorvastatin lactone [periplasm] | several | - | - | -
2-hydroxy-atorvastatin-lactone / ortho-hydroxy-atorvastatin lactone diffusion extracellular to periplasm | 2-hydroxy-atorvastatin-lactone / ortho-hydroxy-atorvastatin lactone [extracellular space] ⇌ 2-hydroxy-atorvastatin-lactone / ortho-hydroxy-atorvastatin lactone [periplasm] | several | - | - | -
2-hydroxy S-ibuprofen-glucuronide diffusion extracellular to periplasm | 2-hydroxy S-ibuprofen-glucuronide [extracellular space] ⇌ 2-hydroxy S-ibuprofen-glucuronide [periplasm] | several | - | - | -
Glucuronate transport in via proton symport (in),2-hydroxy S-ibuprofen-glucuronide, periplasmatic | 2-hydroxy S-ibuprofen-glucuronide [periplasm] + H+ [periplasm] → 2-hydroxy S-ibuprofen-glucuronide [cytosol] + H+ [cytosol] | several | - | - | -
beta-glucuronidase reaction product export,2-hydroxy-S-ibuprofen, periplasmatic | 2-hydroxy-S-ibuprofen [cytosol] → 2-hydroxy-S-ibuprofen [periplasm] | several | - | - | -
2-hydroxy-S-ibuprofen diffusion extracellular to periplasm | 2-hydroxy-S-ibuprofen [extracellular space] ⇌ 2-hydroxy-S-ibuprofen [periplasm] | several | - | - | -
2-Hydroxyphenylacetate diffusion extracellular to periplasm | 2-Hydroxyphenylacetate [extracellular space] ⇌ 2-Hydroxyphenylacetate [periplasm] | several | - | - | -
2-Hydroxyphenylacetate transport in via proton symport reversible, periplasmatic | 2-Hydroxyphenylacetate [periplasm] + H+ [periplasm] ⇌ 2-Hydroxyphenylacetate [cytosol] + H+ [cytosol] | several | - | - | -
2-Hydroxy Carbamazepine Glucuronide diffusion extracellular to periplasm | 2-Hydroxy Carbamazepine Glucuronide [extracellular space] ⇌ 2-Hydroxy Carbamazepine Glucuronide [periplasm] | several | - | - | -
Glucuronate transport in via proton symport 2-Hydroxy Carbamazepine Glucuronide, periplasmatic | 2-Hydroxy Carbamazepine Glucuronide [periplasm] + H+ [periplasm] → 2-Hydroxy Carbamazepine Glucuronide [cytosol] + H+ [cytosol] | several | - | - | -
beta-glucuronidase reaction product export 2-Hydroxycarbamazepine, periplasmatic | 2-Hydroxycarbamazepine [cytosol] → 2-Hydroxycarbamazepine [periplasm] | several | - | - | -
2-Hydroxycarbamazepine diffusion extracellular to periplasm | 2-Hydroxycarbamazepine [extracellular space] ⇌ 2-Hydroxycarbamazepine [periplasm] | several | - | - | -
2-Hydroxymetronidazole Glucuronide diffusion extracellular to periplasm | 2-Hydroxymetronidazole Glucuronide [extracellular space] ⇌ 2-Hydroxymetronidazole Glucuronide [periplasm] | several | - | - | -
Glucuronate transport in via proton symport 2-Hydroxymetronidazole Glucuronide, periplasmatic | 2-Hydroxymetronidazole Glucuronide [periplasm] + H+ [periplasm] → 2-Hydroxymetronidazole Glucuronide [cytosol] + H+ [cytosol] | several | - | - | -
beta-glucuronidase reaction product export 2-Hydroxymetronidazole, periplasmatic | 2-Hydroxymetronidazole [cytosol] → 2-Hydroxymetronidazole [periplasm] | several | - | - | -
2-Hydroxymetronidazole diffusion extracellular to periplasm | 2-Hydroxymetronidazole [extracellular space] ⇌ 2-Hydroxymetronidazole [periplasm] | several | - | - | -
L-dopa diffusion extracellular to periplasm | L-dopa [extracellular space] ⇌ L-dopa [periplasm] | several | - | - | -
L-Dopa/Dopamine antiport, periplasmatic | L-dopa [periplasm] + Dopamine [cytosol] ⇌ L-dopa [cytosol] + Dopamine [periplasm] | several | - | - | -
Dopamine diffusion extracellular to periplasm | Dopamine [extracellular space] ⇌ Dopamine [periplasm] | several | - | - | -
3-hydroxy S-ibuprofen-glucuronide diffusion extracellular to periplasm | 3-hydroxy S-ibuprofen-glucuronide [extracellular space] ⇌ 3-hydroxy S-ibuprofen-glucuronide [periplasm] | several | - | - | -
Glucuronate transport in via proton symport (in),3-hydroxy S-ibuprofen-glucuronide, periplasmatic | 3-hydroxy S-ibuprofen-glucuronide [periplasm] + H+ [periplasm] → 3-hydroxy S-ibuprofen-glucuronide [cytosol] + H+ [cytosol] | several | - | - | -
beta-glucuronidase reaction product export,3-hydroxy S-ibuprofen, periplasmatic | 3-hydroxy S-ibuprofen [cytosol] → 3-hydroxy S-ibuprofen [periplasm] | several | - | - | -
3-hydroxy S-ibuprofen diffusion extracellular to periplasm | 3-hydroxy S-ibuprofen [extracellular space] ⇌ 3-hydroxy S-ibuprofen [periplasm] | several | - | - | -
beta-glucuronidase reaction product export 3-methoxy-acetaminophen, periplasmatic | 3-methoxy-acetaminophen [cytosol] → 3-methoxy-acetaminophen [periplasm] | several | - | - | -
3-methoxy-acetaminophen diffusion extracellular to periplasm | 3-methoxy-acetaminophen [extracellular space] ⇌ 3-methoxy-acetaminophen [periplasm] | several | - | - | -
3-Hydroxy Carbamazepine Glucuronide diffusion extracellular to periplasm | 3-Hydroxy Carbamazepine Glucuronide [extracellular space] ⇌ 3-Hydroxy Carbamazepine Glucuronide [periplasm] | several | - | - | -
Glucuronate transport in via proton symport 3-Hydroxy Carbamazepine Glucuronide, periplasmatic | 3-Hydroxy Carbamazepine Glucuronide [periplasm] + H+ [periplasm] → 3-Hydroxy Carbamazepine Glucuronide [cytosol] + H+ [cytosol] | several | - | - | -
beta-glucuronidase reaction product export 3-Hydroxycarbamazepine, periplasmatic | 3-Hydroxycarbamazepine [cytosol] → 3-Hydroxycarbamazepine [periplasm] | several | - | - | -
3-Hydroxycarbamazepine diffusion extracellular to periplasm | 3-Hydroxycarbamazepine [extracellular space] ⇌ 3-Hydroxycarbamazepine [periplasm] | several | - | - | -
3-Hydroxydesloratadine Glucuronide diffusion extracellular to periplasm | 3-Hydroxydesloratadine Glucuronide [extracellular space] ⇌ 3-Hydroxydesloratadine Glucuronide [periplasm] | several | - | - | -
Glucuronate transport in via proton symport 3-Hydroxydesloratadine Glucuronide, periplasmatic | 3-Hydroxydesloratadine Glucuronide [periplasm] + H+ [periplasm] → 3-Hydroxydesloratadine Glucuronide [cytosol] + H+ [cytosol] | several | - | - | -
beta-glucuronidase reaction product export 3-Hydroxydesloratadine, periplasmatic | 3-Hydroxydesloratadine [cytosol] → 3-Hydroxydesloratadine [periplasm] | several | - | - | -
3-Hydroxydesloratadine diffusion extracellular to periplasm | 3-Hydroxydesloratadine [extracellular space] ⇌ 3-Hydroxydesloratadine [periplasm] | several | - | - | -
3-Hydroxy N-Desethylamiodarone Glucuronide (3-Hydroxy_MDEA_Glc) (M15) diffusion extracellular to periplasm | 3-Hydroxy N-Desethylamiodarone Glucuronide (3-Hydroxy_MDEA_Glc) (M15) [extracellular space] ⇌ 3-Hydroxy N-Desethylamiodarone Glucuronide (3-Hydroxy_MDEA_Glc) (M15) [periplasm] | several | - | - | -
Glucuronate transport in via proton symport 3-Hydroxy N-Desethylamiodarone Glucuronide (3-Hydroxy_MDEA_Glc) (M15), periplasmatic | 3-Hydroxy N-Desethylamiodarone Glucuronide (3-Hydroxy_MDEA_Glc) (M15) [periplasm] + H+ [periplasm] → 3-Hydroxy N-Desethylamiodarone Glucuronide (3-Hydroxy_MDEA_Glc) (M15) [cytosol] + H+ [cytosol] | several | - | - | -
beta-glucuronidase reaction product export 3-Hydroxy N-Desethylamiodarone (3-Hydroxy_MDEA) (M8), periplasmatic | 3-Hydroxy N-Desethylamiodarone (3-Hydroxy_MDEA) (M8) [cytosol] → 3-Hydroxy N-Desethylamiodarone (3-Hydroxy_MDEA) (M8) [periplasm] | several | - | - | -
3-Hydroxy N-Desethylamiodarone (3-Hydroxy_MDEA) (M8) diffusion extracellular to periplasm | 3-Hydroxy N-Desethylamiodarone (3-Hydroxy_MDEA) (M8) [extracellular space] ⇌ 3-Hydroxy N-Desethylamiodarone (3-Hydroxy_MDEA) (M8) [periplasm] | several | - | - | -
3-Hydroxymorphinan O-Glucuronide diffusion extracellular to periplasm | 3-Hydroxymorphinan O-Glucuronide [extracellular space] ⇌ 3-Hydroxymorphinan O-Glucuronide [periplasm] | several | - | - | -
Glucuronate transport in via proton symport 3-Hydroxymorphinan O-Glucuronide, periplasmatic | 3-Hydroxymorphinan O-Glucuronide [periplasm] + H+ [periplasm] → 3-Hydroxymorphinan O-Glucuronide [cytosol] + H+ [cytosol] | several | - | - | -
beta-glucuronidase reaction product export 3-Hydroxymorphinan, periplasmatic | 3-Hydroxymorphinan [cytosol] → 3-Hydroxymorphinan [periplasm] | several | - | - | -
3-Hydroxymorphinan diffusion extracellular to periplasm | 3-Hydroxymorphinan [extracellular space] ⇌ 3-Hydroxymorphinan [periplasm] | several | - | - | -
4-Aminobutanoate diffusion extracellular to periplasm | 4-Aminobutanoate [extracellular space] ⇌ 4-Aminobutanoate [periplasm] | several | - | - | -
4-aminobutyrate reversible transport in via proton symport, irreversible, periplasmatic | 4-Aminobutanoate [periplasm] + H+ [periplasm] → 4-Aminobutanoate [cytosol] + H+ [cytosol] | several | - | - | -
4-aminobutyrate/glutamate antiport, periplasmatic | 4-Aminobutanoate [cytosol] + L-glutamate [periplasm] ⇌ 4-Aminobutanoate [periplasm] + L-glutamate [cytosol] | several | - | - | -
4-Dehydroxytempol 1-O-Glucuronide diffusion extracellular to periplasm | 4-Dehydroxytempol 1-O-Glucuronide [extracellular space] ⇌ 4-Dehydroxytempol 1-O-Glucuronide [periplasm] | several | - | - | -
Glucuronate transport in via proton symport 4-Dehydroxytempol 1-O-Glucuronide, periplasmatic | 4-Dehydroxytempol 1-O-Glucuronide [periplasm] + H+ [periplasm] → 4-Dehydroxytempol 1-O-Glucuronide [cytosol] + H+ [cytosol] | several | - | - | -
beta-glucuronidase reaction product export 4-Dehydroxytempol, periplasmatic | 4-Dehydroxytempol [cytosol] → 4-Dehydroxytempol [periplasm] | several | - | - | -
4-Dehydroxytempol diffusion extracellular to periplasm | 4-Dehydroxytempol [extracellular space] ⇌ 4-Dehydroxytempol [periplasm] | several | - | - | -
4-OH-midazolam-glucuronide diffusion extracellular to periplasm | 4-OH-midazolam-glucuronide [extracellular space] ⇌ 4-OH-midazolam-glucuronide [periplasm] | several | - | - | -
Glucuronate transport in via proton symport 4-OH-midazolam-glucuronide, periplasmatic | 4-OH-midazolam-glucuronide [periplasm] + H+ [periplasm] → 4-OH-midazolam-glucuronide [cytosol] + H+ [cytosol] | several | - | - | -
beta-glucuronidase reaction product export 4-OH-midazolam, periplasmatic | 4-OH-midazolam [cytosol] → 4-OH-midazolam [periplasm] | several | - | - | -
4-OH-midazolam diffusion extracellular to periplasm | 4-OH-midazolam [extracellular space] ⇌ 4-OH-midazolam [periplasm] | several | - | - | -
4-Hydroxydiclofenac Glucuronide diffusion extracellular to periplasm | 4-Hydroxydiclofenac Glucuronide [extracellular space] ⇌ 4-Hydroxydiclofenac Glucuronide [periplasm] | several | - | - | -
Glucuronate transport in via proton symport 4-Hydroxydiclofenac Glucuronide, periplasmatic | 4-Hydroxydiclofenac Glucuronide [periplasm] + H+ [periplasm] → 4-Hydroxydiclofenac Glucuronide [cytosol] + H+ [cytosol] | several | - | - | -
beta-glucuronidase reaction product export 4-Hydroxydiclofenac, periplasmatic | 4-Hydroxydiclofenac [cytosol] → 4-Hydroxydiclofenac [periplasm] | several | - | - | -
4-Hydroxydiclofenac diffusion extracellular to periplasm | 4-Hydroxydiclofenac [extracellular space] ⇌ 4-Hydroxydiclofenac [periplasm] | several | - | - | -
4-Hydroxybenzyl Ketoprofen Glucuronide diffusion extracellular to periplasm | 4-Hydroxybenzyl Ketoprofen Glucuronide [extracellular space] ⇌ 4-Hydroxybenzyl Ketoprofen Glucuronide [periplasm] | several | - | - | -
Glucuronate transport in via proton symport 4-Hydroxybenzyl Ketoprofen Glucuronide, periplasmatic | 4-Hydroxybenzyl Ketoprofen Glucuronide [periplasm] + H+ [periplasm] → 4-Hydroxybenzyl Ketoprofen Glucuronide [cytosol] + H+ [cytosol] | several | - | - | -
beta-glucuronidase reaction product export 4-Hydroxybenzyl Ketoprofen, periplasmatic | 4-Hydroxybenzyl Ketoprofen [cytosol] → 4-Hydroxybenzyl Ketoprofen [periplasm] | several | - | - | -
4-Hydroxybenzyl Ketoprofen diffusion extracellular to periplasm | 4-Hydroxybenzyl Ketoprofen [extracellular space] ⇌ 4-Hydroxybenzyl Ketoprofen [periplasm] | several | - | - | -
4-Hydroxy Levamisole Glucuronide diffusion extracellular to periplasm | 4-Hydroxy Levamisole Glucuronide [extracellular space] ⇌ 4-Hydroxy Levamisole Glucuronide [periplasm] | several | - | - | -
Glucuronate transport in via proton symport 4-Hydroxy Levamisole Glucuronide, periplasmatic | 4-Hydroxy Levamisole Glucuronide [periplasm] + H+ [periplasm] → 4-Hydroxy Levamisole Glucuronide [cytosol] + H+ [cytosol] | several | - | - | -
beta-glucuronidase reaction product export 4-Hydroxy Levamisole (M1), periplasmatic | 4-Hydroxy Levamisole (M1) [cytosol] → 4-Hydroxy Levamisole (M1) [periplasm] | several | - | - | -
4-Hydroxy Levamisole (M1) diffusion extracellular to periplasm | 4-Hydroxy Levamisole (M1) [extracellular space] ⇌ 4-Hydroxy Levamisole (M1) [periplasm] | several | - | - | -
4-Hydroxymethamphetamine Glucuronide diffusion extracellular to periplasm | 4-Hydroxymethamphetamine Glucuronide [extracellular space] ⇌ 4-Hydroxymethamphetamine Glucuronide [periplasm] | several | - | - | -
Glucuronate transport in via proton symport 4-Hydroxymethamphetamine Glucuronide, periplasmatic | 4-Hydroxymethamphetamine Glucuronide [periplasm] + H+ [periplasm] → 4-Hydroxymethamphetamine Glucuronide [cytosol] + H+ [cytosol] | several | - | - | -
beta-glucuronidase reaction product export 4-Hydroxymethamphetamine, periplasmatic | 4-Hydroxymethamphetamine [cytosol] → 4-Hydroxymethamphetamine [periplasm] | several | - | - | -
4-Hydroxymethamphetamine diffusion extracellular to periplasm | 4-Hydroxymethamphetamine [extracellular space] ⇌ 4-Hydroxymethamphetamine [periplasm] | several | - | - | -
4-Hydroxypropranolol Glucuronide diffusion extracellular to periplasm | 4-Hydroxypropranolol Glucuronide [extracellular space] ⇌ 4-Hydroxypropranolol Glucuronide [periplasm] | several | - | - | -
Glucuronate transport in via proton symport 4-Hydroxypropranolol Glucuronide, periplasmatic | 4-Hydroxypropranolol Glucuronide [periplasm] + H+ [periplasm] → 4-Hydroxypropranolol Glucuronide [cytosol] + H+ [cytosol] | several | - | - | -
beta-glucuronidase reaction product export 4-Hydroxypropanolol, periplasmatic | 4-Hydroxypropanolol [cytosol] → 4-Hydroxypropanolol [periplasm] | several | - | - | -
4-Hydroxypropanolol diffusion extracellular to periplasm | 4-Hydroxypropanolol [extracellular space] ⇌ 4-Hydroxypropanolol [periplasm] | several | - | - | -
4-Hydroxy Triazolam Glucuronide diffusion extracellular to periplasm | 4-Hydroxy Triazolam Glucuronide [extracellular space] ⇌ 4-Hydroxy Triazolam Glucuronide [periplasm] | several | - | - | -
Glucuronate transport in via proton symport 4-Hydroxy Triazolam Glucuronide, periplasmatic | 4-Hydroxy Triazolam Glucuronide [periplasm] + H+ [periplasm] → 4-Hydroxy Triazolam Glucuronide [cytosol] + H+ [cytosol] | several | - | - | -
beta-glucuronidase reaction product export 4-Hydroxytriazolam, periplasmatic | 4-Hydroxytriazolam [cytosol] → 4-Hydroxytriazolam [periplasm] | several | - | - | -
4-Hydroxytriazolam diffusion extracellular to periplasm | 4-Hydroxytriazolam [extracellular space] ⇌ 4-Hydroxytriazolam [periplasm] | several | - | - | -
4-Hydroxyvoriconazole Glucuronide diffusion extracellular to periplasm | 4-Hydroxyvoriconazole Glucuronide [extracellular space] ⇌ 4-Hydroxyvoriconazole Glucuronide [periplasm] | several | - | - | -
Glucuronate transport in via proton symport 4-Hydroxyvoriconazole Glucuronide, periplasmatic | 4-Hydroxyvoriconazole Glucuronide [periplasm] + H+ [periplasm] → 4-Hydroxyvoriconazole Glucuronide [cytosol] + H+ [cytosol] | several | - | - | -
beta-glucuronidase reaction product export 4-Hydroxyvoriconazole, periplasmatic | 4-Hydroxyvoriconazole [cytosol] → 4-Hydroxyvoriconazole [periplasm] | several | - | - | -
4-Hydroxyvoriconazole diffusion extracellular to periplasm | 4-Hydroxyvoriconazole [extracellular space] ⇌ 4-Hydroxyvoriconazole [periplasm] | several | - | - | -
5-aminosalicylic acid (Mesalamine) diffusion extracellular to periplasm | 5-Aminosalicylic Acid (Mesalamine) [extracellular space] ⇌ 5-Aminosalicylic Acid (Mesalamine) [periplasm] | several | - | - | -
5-aminosalicylic acid permease, periplasmatic | 5-Aminosalicylic Acid (Mesalamine) [periplasm] ⇌ 5-Aminosalicylic Acid (Mesalamine) [cytosol] | several | - | - | -
5-Fluorouracil diffusion extracellular to periplasm | 5-Fluorouracil [extracellular space] ⇌ 5-Fluorouracil [periplasm] | several | - | - | -
5-Fluorouracil transport via Faciliated Diffusion, periplasmatic | 5-Fluorouracil [periplasm] ⇌ 5-Fluorouracil [cytosol] | several | - | - | -
5-hydroxy-fluvastatin-glucuronide diffusion extracellular to periplasm | 5-hydroxy-fluvastatin-glucuronide [extracellular space] ⇌ 5-hydroxy-fluvastatin-glucuronide [periplasm] | several | - | - | -
Glucuronate transport in via proton symport 5-hydroxy-fluvastatin-glucuronide, periplasmatic | 5-hydroxy-fluvastatin-glucuronide [periplasm] + H+ [periplasm] → 5-hydroxy-fluvastatin-glucuronide [cytosol] + H+ [cytosol] | several | - | - | -
beta-glucuronidase reaction product export 5-hydroxy-fluvastatin, periplasmatic | 5-hydroxy-fluvastatin [cytosol] → 5-hydroxy-fluvastatin [periplasm] | several | - | - | -
5-hydroxy-fluvastatin diffusion extracellular to periplasm | 5-hydroxy-fluvastatin [extracellular space] ⇌ 5-hydroxy-fluvastatin [periplasm] | several | - | - | -
5-Hydroxy-Sulfapyridine-O-Glucuronide diffusion extracellular to periplasm | 5-Hydroxy-Sulfapyridine-O-Glucuronide [extracellular space] ⇌ 5-Hydroxy-Sulfapyridine-O-Glucuronide [periplasm] | several | - | - | -
Glucuronate transport in via proton symport 5-Hydroxy-Sulfapyridine-O-Glucuronide, periplasmatic | 5-Hydroxy-Sulfapyridine-O-Glucuronide [periplasm] + H+ [periplasm] → 5-Hydroxy-Sulfapyridine-O-Glucuronide [cytosol] + H+ [cytosol] | several | - | - | -
beta-glucuronidase reaction product export 5-Hydroxy-Sulfapyridine, periplasmatic | 5-Hydroxy-Sulfapyridine [cytosol] → 5-Hydroxy-Sulfapyridine [periplasm] | several | - | - | -
5-Hydroxy-Sulfapyridine diffusion extracellular to periplasm | 5-Hydroxy-Sulfapyridine [extracellular space] ⇌ 5-Hydroxy-Sulfapyridine [periplasm] | several | - | - | -
6-beta-OH-gliclazide-glucuronide diffusion extracellular to periplasm | 6-beta-OH-gliclazide-glucuronide [extracellular space] ⇌ 6-beta-OH-gliclazide-glucuronide [periplasm] | several | - | - | -
Glucuronate transport in via proton symport 6-beta-OH-gliclazide-glucuronide, periplasmatic | 6-beta-OH-gliclazide-glucuronide [periplasm] + H+ [periplasm] → 6-beta-OH-gliclazide-glucuronide [cytosol] + H+ [cytosol] | several | - | - | -
beta-glucuronidase reaction product export 6-beta-OH-gliclazide, periplasmatic | 6-beta-OH-gliclazide [cytosol] → 6-beta-OH-gliclazide [periplasm] | several | - | - | -
6-beta-OH-gliclazide diffusion extracellular to periplasm | 6-beta-OH-gliclazide [extracellular space] ⇌ 6-beta-OH-gliclazide [periplasm] | several | - | - | -
6-hydroxy-fluvastatin-glucuronide diffusion extracellular to periplasm | 6-hydroxy-fluvastatin-glucuronide [extracellular space] ⇌ 6-hydroxy-fluvastatin-glucuronide [periplasm] | several | - | - | -
Glucuronate transport in via proton symport 6-hydroxy-fluvastatin-glucuronide, periplasmatic | 6-hydroxy-fluvastatin-glucuronide [periplasm] + H+ [periplasm] → 6-hydroxy-fluvastatin-glucuronide [cytosol] + H+ [cytosol] | several | - | - | -
beta-glucuronidase reaction product export 6-hydroxy-fluvastatin, periplasmatic | 6-hydroxy-fluvastatin [cytosol] → 6-hydroxy-fluvastatin [periplasm] | several | - | - | -
6-hydroxy-fluvastatin diffusion extracellular to periplasm | 6-hydroxy-fluvastatin [extracellular space] ⇌ 6-hydroxy-fluvastatin [periplasm] | several | - | - | -
7-Aminoclonazepam diffusion extracellular to periplasm | 7-Aminoclonazepam [extracellular space] ⇌ 7-Aminoclonazepam [periplasm] | several | - | - | -
7-beta-OH-gliclazide-glucuronide diffusion extracellular to periplasm | 7-beta-OH-gliclazide-glucuronide [extracellular space] ⇌ 7-beta-OH-gliclazide-glucuronide [periplasm] | several | - | - | -
Glucuronate transport in via proton symport (in),7-beta-OH-gliclazide-glucuronide, periplasmatic | 7-beta-OH-gliclazide-glucuronide [periplasm] + H+ [periplasm] → 7-beta-OH-gliclazide-glucuronide [cytosol] + H+ [cytosol] | several | - | - | -
beta-glucuronidase reaction product export,7-beta-OH-gliclazide, periplasmatic | 7-beta-OH-gliclazide [cytosol] → 7-beta-OH-gliclazide [periplasm] | several | - | - | -
7-beta-OH-gliclazide diffusion extracellular to periplasm | 7-beta-OH-gliclazide [extracellular space] ⇌ 7-beta-OH-gliclazide [periplasm] | several | - | - | -
7-hydroxy-Efavirenz Glucuronide diffusion extracellular to periplasm | 7-hydroxy-Efavirenz Glucuronide [extracellular space] ⇌ 7-hydroxy-Efavirenz Glucuronide [periplasm] | several | - | - | -
Glucuronate transport in via proton symport 7-hydroxy-Efavirenz Glucuronide, periplasmatic | 7-hydroxy-Efavirenz Glucuronide [periplasm] + H+ [periplasm] → 7-hydroxy-Efavirenz Glucuronide [cytosol] + H+ [cytosol] | several | - | - | -
beta-glucuronidase reaction product export 7-hydroxy-Efavirenz, periplasmatic | 7-hydroxy-Efavirenz [cytosol] → 7-hydroxy-Efavirenz [periplasm] | several | - | - | -
7-hydroxy-Efavirenz diffusion extracellular to periplasm | 7-hydroxy-Efavirenz [extracellular space] ⇌ 7-hydroxy-Efavirenz [periplasm] | several | - | - | -
8,14-Dihydroxyefavirenz Glucuronide diffusion extracellular to periplasm | 8,14-Dihydroxyefavirenz Glucuronide [extracellular space] ⇌ 8,14-Dihydroxyefavirenz Glucuronide [periplasm] | several | - | - | -
Glucuronate transport in via proton symport 8 14-Dihydroxyefavirenz Glucuronide, periplasmatic | 8,14-Dihydroxyefavirenz Glucuronide [periplasm] + H+ [periplasm] → 8,14-Dihydroxyefavirenz Glucuronide [cytosol] + H+ [cytosol] | several | - | - | -
beta-glucuronidase reaction product export 8 14-Dihydroxyefavirenz, periplasmatic | 8,14-Dihydroxyefavirenz [cytosol] → 8,14-Dihydroxyefavirenz [periplasm] | several | - | - | -
8,14-Dihydroxyefavirenz diffusion extracellular to periplasm | 8,14-Dihydroxyefavirenz [extracellular space] ⇌ 8,14-Dihydroxyefavirenz [periplasm] | several | - | - | -
8-hydroxy-Efavirenz Glucuronide diffusion extracellular to periplasm | 8-hydroxy-Efavirenz Glucuronide [extracellular space] ⇌ 8-hydroxy-Efavirenz Glucuronide [periplasm] | several | - | - | -
Glucuronate transport in via proton symport 8-hydroxy-Efavirenz Glucuronide, periplasmatic | 8-hydroxy-Efavirenz Glucuronide [periplasm] + H+ [periplasm] → 8-hydroxy-Efavirenz Glucuronide [cytosol] + H+ [cytosol] | several | - | - | -
beta-glucuronidase reaction product export 8-hydroxy-Efavirenz, periplasmatic | 8-hydroxy-Efavirenz [cytosol] → 8-hydroxy-Efavirenz [periplasm] | several | - | - | -
8-hydroxy-Efavirenz diffusion extracellular to periplasm | 8-hydroxy-Efavirenz [extracellular space] ⇌ 8-hydroxy-Efavirenz [periplasm] | several | - | - | -
N-Acetyl-5-Aminosalicylic Acid permease, periplasmatic | N-Acetyl-5-Aminosalicylic Acid [cytosol] ⇌ N-Acetyl-5-Aminosalicylic Acid [periplasm] | several | - | - | -
N-Acetyl-5-Aminosalicylic Acid diffusion extracellular to periplasm | N-Acetyl-5-Aminosalicylic Acid [extracellular space] ⇌ N-Acetyl-5-Aminosalicylic Acid [periplasm] | several | - | - | -
acetoacetate diffusion extracellular to periplasm | Acetoacetate [extracellular space] ⇌ Acetoacetate [periplasm] | several | - | - | -
Acetoacetate Transport via Proton Symport, periplasmatic | Acetoacetate [periplasm] + H+ [periplasm] ⇌ Acetoacetate [cytosol] + H+ [cytosol] | several | - | - | -
acetaldehyde diffusion extracellular to periplasm | Acetaldehyde [extracellular space] ⇌ Acetaldehyde [periplasm] | several | - | - | -
Acetaldehyde Reversible Transport, periplasmatic | Acetaldehyde [periplasm] ⇌ Acetaldehyde [cytosol] | several | - | - | -
N-acetyl-D-glucosamine diffusion extracellular to periplasm | N-acetyl-D-glucosamine [extracellular space] ⇌ N-acetyl-D-glucosamine [periplasm] | several | - | - | -
N-Acetyl-D-glucosamine transport via PEP:Pyr PTS, periplasmatic | N-acetyl-D-glucosamine [periplasm] + Phosphoenolpyruvate [cytosol] → N-acetyl-D-glucosamine 6-phosphate(2-) [cytosol] + Pyruvate [cytosol] | several | - | - | -
N-Acetylisoniazid permease, periplasmatic | N-Acetylisoniazid [cytosol] ⇌ N-Acetylisoniazid [periplasm] | several | - | - | -
N-Acetylisoniazid diffusion extracellular to periplasm | N-Acetylisoniazid [extracellular space] ⇌ N-Acetylisoniazid [periplasm] | several | - | - | -
Acetaminophen glucuronide diffusion extracellular to periplasm | Acetaminophen glucuronide [extracellular space] ⇌ Acetaminophen glucuronide [periplasm] | several | - | - | -
Glucuronate transport in via proton symport Acetaminophen glucuronide, periplasmatic | Acetaminophen glucuronide [periplasm] + H+ [periplasm] → Acetaminophen glucuronide [cytosol] + H+ [cytosol] | several | - | - | -
Acetaminophen Glucuronide diffusion extracellular to periplasm | Acetaminophen Glucuronide [extracellular space] ⇌ Acetaminophen Glucuronide [periplasm] | several | - | - | -
Glucuronate transport in via proton symport Acetaminophen Glucuronide, periplasmatic | Acetaminophen Glucuronide [periplasm] + H+ [periplasm] → Acetaminophen Glucuronide [cytosol] + H+ [cytosol] | several | - | - | -
beta-glucuronidase reaction product export Acetaminophen, periplasmatic | acetaminophen/ paracetamol [cytosol] → acetaminophen/ paracetamol [periplasm] | several | - | - | -
acetaminophen/ paracetamol diffusion extracellular to periplasm | acetaminophen/ paracetamol [extracellular space] ⇌ acetaminophen/ paracetamol [periplasm] | several | - | - | -
Acetyl 4-Aminobenzoylglycine Glucuronide diffusion extracellular to periplasm | Acetyl 4-Aminobenzoylglycine Glucuronide [extracellular space] ⇌ Acetyl 4-Aminobenzoylglycine Glucuronide [periplasm] | several | - | - | -
Glucuronate transport in via proton symport Acetyl 4-Aminobenzoylglycine Glucuronide, periplasmatic | Acetyl 4-Aminobenzoylglycine Glucuronide [periplasm] + H+ [periplasm] → Acetyl 4-Aminobenzoylglycine Glucuronide [cytosol] + H+ [cytosol] | several | - | - | -
beta-glucuronidase reaction product export Acetyl 4-Aminobenzoylglycine, periplasmatic | Acetyl 4-Aminobenzoylglycine [cytosol] → Acetyl 4-Aminobenzoylglycine [periplasm] | several | - | - | -
Acetyl 4-Aminobenzoylglycine diffusion extracellular to periplasm | Acetyl 4-Aminobenzoylglycine [extracellular space] ⇌ Acetyl 4-Aminobenzoylglycine [periplasm] | several | - | - | -
acetate diffusion extracellular to periplasm | Acetate [extracellular space] ⇌ Acetate [periplasm] | several | - | - | -
acetate transporter, periplasmatic | Acetate [periplasm] ⇌ Acetate [cytosol] | several | - | - | -
Adenosine diffusion extracellular to periplasm | Adenosine [extracellular space] ⇌ Adenosine [periplasm] | several | - | - | -
Adenosine Transport Cnt3, periplasmatic | Adenosine [periplasm] + H+ [periplasm] ⇌ Adenosine [cytosol] + H+ [cytosol] | several | - | - | -
Adenosylcobalamin diffusion extracellular to periplasm | Adenosylcobalamin [extracellular space] ⇌ Adenosylcobalamin [periplasm] | several | - | - | -
Adenosylcobalamin transport via ABC system, periplasmatic | Adenosylcobalamin [periplasm] + ATP [cytosol] + H2O [cytosol] → Adenosylcobalamin [cytosol] + ADP [cytosol] + H+ [cytosol] + phosphate [cytosol] | several | - | - | -
2-Oxoglutarate diffusion extracellular to periplasm | 2-Oxoglutarate [extracellular space] ⇌ 2-Oxoglutarate [periplasm] | several | - | - | -
2-oxoglutarate reversible transport via symport, periplasmatic | 2-Oxoglutarate [periplasm] + H+ [periplasm] ⇌ 2-Oxoglutarate [cytosol] + H+ [cytosol] | several | - | - | -
L-alanyl-L-aspartate diffusion extracellular to periplasm | L-alanyl-L-aspartate [extracellular space] ⇌ L-alanyl-L-aspartate [periplasm] | several | - | - | -
L-alanyl-L-aspartate transport via ABC system, periplasmatic | L-alanyl-L-aspartate [periplasm] + ATP [cytosol] + H2O [cytosol] → ADP [cytosol] + L-alanyl-L-aspartate [cytosol] + H+ [cytosol] + phosphate [cytosol] | several | - | - | -
L-alanyl-L-glutamine diffusion extracellular to periplasm | L-alanyl-L-glutamine [extracellular space] ⇌ L-alanyl-L-glutamine [periplasm] | several | - | - | -

Subsystem: Transport, periplasmatic